SRR9205753.asm1 (Gibbons-Lab/2021_microbiome_course_data): One carbon pool by folate
Organism: an organism or community that the file does not name
3 reactions and 4 genes.
The model file names no subsystems; reactions are grouped by the subsystem or pathway that their identifiers have in BiGG, VMH, KEGG or MetaCyc, so a group may be only a fragment of its pathway.

reaction | equation | compartment | EC | gene rule | PMID
DHFR2i: Dihydrofolate reductase (NAD+) | 7,8-Dihydrofolate + H+ + NADH -> NAD+ + 5,6,7,8-Tetrahydrofolate | cytosol | 1.5.1.3 | k141_54_105 | -
GCCb: Glycine cleavage complex | S Aminomethyldihydrolipoylprotein CH6NS2X + 5,6,7,8-Tetrahydrofolate -> Dihydrolipolprotein H2S2X + 5,10-Methylenetetrahydrofolate + Ammonium | cytosol | 2.1.2.10 | k141_53_100 or (k141_121_80 and k141_53_100) | -
FGFT_1 | N1-(5-Phospho-D-ribosyl)glycinamide + H2O + 5,10-Methenyltetrahydrofolate -> N2-Formyl-N1-(5-phospho-D-ribosyl)glycinamide + 2 H+ + 5,6,7,8-Tetrahydrofolate | cytosol | - | k141_124_12 | -